One subsystem of Brevundimonas-naejangsanensis (paromita98/RECONSTRUCTION-OF-GENOME-SCALE-METABOLIC-MODEL), a genome-scale metabolic model of Brevundimonas naejangsanensis: 17 reactions and 2 genes.

reaction | equation | compartment | EC | gene rule | PMID
ATP:D-glucose 6-phosphotransferase | D-Glucose + ATP -> H+ + ADP + D-glucose-6-phosphate | cytosol | 2.7.1.1, 2.7.1.2 | NZ_CP032707_1_1500197_1499268 | -
alpha-D-Glucose 1-phosphate 1,6-phosphomutase | Glucose-1-phosphate <-> D-glucose-6-phosphate | cytosol | 5.4.2.2, 2.7.5.1 | - | -
D-Ribose 1,5-phosphomutase | Ribose 1-phosphate <-> ribose-5-phosphate | cytosol | 5.4.2.2, 2.7.5.1 | - | -
ATP:beta-D-glucose 6-phosphotransferase | ATP + beta-D-Glucose -> H+ + ADP + beta-D-Glucose 6-phosphate | cytosol | 2.7.1.1, 2.7.1.2 | NZ_CP032707_1_1500197_1499268 | -
alpha-D-glucose 1,6-phosphomutase | Glucose-1-phosphate <-> beta-D-Glucose 6-phosphate | cytosol | 5.4.2.2, 2.7.5.1 | - | -
alpha-D-Hexose 1-phosphate 1,6-phosphomutase | alpha-D-Hexose 1-phosphate <-> alpha-D-Hexose 6-phosphate | cytosol | 5.4.2.2, 2.7.5.1 | - | -
1,4-alpha-D-Glucan:orthophosphate alpha-D-glucosyltransferase | Phosphate + Starch -> Glucose-1-phosphate + Amylose | cytosol | 2.4.1.1 | - | -
glycogen phosphorylase | Phosphate + branching glycogen <-> Glucose-1-phosphate + glycogen(n-1)branch | cytosol | 2.4.1.1 | - | -
D-Ribose 1,5-phosphomutase | Ribose 1-phosphate <-> alpha-D-Ribose 5-phosphate | cytosol | 5.4.2.2, 2.7.5.1 | - | -
ATP:alpha-D-glucose 6-phosphotransferase | ATP + ALPHA-D-GLUCOSE -> H+ + ADP + 6-O-phosphonato-alpha-D-glucopyranose | cytosol | 2.7.1.1, 2.7.1.2 | NZ_CP032707_1_1500197_1499268 | -
R06185 | Phosphate + Dextrin -> Glucose-1-phosphate + Amylose | cytosol | 2.4.1.1 | - | -
gamma-amylase (exo, acting on n=27 starch) | 26 H2O + starch (n=27, 3xalpha1-6, 23xalpha1-4)-e0 -> 27 D-Glucose | extracellular space | 3.2.1.3 | NZ_CP032707_1_1655626_1653602 | -
gamma-amylase (exo, acting on maltotridecaose) | Maltotridecaose-e0 + 12 H2O -> 13 D-Glucose | extracellular space | 3.2.1.3 | NZ_CP032707_1_1655626_1653602 | -
gamma-amylase (exo, acting on Maltoundecaose) | 10 H2O + Maltoundecaose-e0 -> 11 D-Glucose | extracellular space | 3.2.1.3 | NZ_CP032707_1_1655626_1653602 | -
gamma-amylase (exo, acting on Maltooctaose) | 7 H2O + Maltooctaose-e0 -> 8 D-Glucose | extracellular space | 3.2.1.3 | NZ_CP032707_1_1655626_1653602 | -
gamma-amylase (exo, acting on Maltohexaose) | 5 H2O + Maltohexaose-e0 -> 6 D-Glucose | extracellular space | 3.2.1.3 | NZ_CP032707_1_1655626_1653602 | -
gamma-amylase (exo, acting on n=19 starch) | 18 H2O + starch (n=19, 3xalpha1-6, 15xalpha1-4)-e0 -> 19 D-Glucose | extracellular space | 3.2.1.3 | NZ_CP032707_1_1655626_1653602 | -

Subsystem: glycogen degradation II